SRR9220738.asm1 (Gibbons-Lab/2021_microbiome_course_data): Murein Biosynthesis
Organism: an organism or community that the file does not name
6 reactions and 4 genes.
The model file names no subsystems; reactions are grouped by the subsystem or pathway that their identifiers have in BiGG, VMH, KEGG or MetaCyc, so a group may be only a fragment of its pathway.

1. N-Acetylneuraminate pyruvate-lyase, EC 2.5.1.56
   N-Acetyl-D-mannosamine + H2O + Phosphoenolpyruvate <=> N-Acetylneuraminate + Phosphate  (cytosol)
   Rhea 19273, 19274; KEGG R01804; MetaNetX MNXR95297

2. Murein D,D-carboxypeptidase (murein5p3p) (periplasm), EC 3.4.16.4
   H2O + Two linked disacharide pentapeptide and tripeptide murein units (uncrosslinked, middle of chain) => D-Alanine + Two linked disacharide tetrapeptide and tripeptide murein units (uncrosslinked, middle of chain)  (periplasm)
   MetaNetX MNXR143209

3. Murein polymerizing transglycosylase
   2 Undecaprenyl-diphospho-N-acetylmuramoyl-(N-acetylglucosamine)-L-ala-D-glu-meso-2,6-diaminopimeloyl-D-ala-D-ala [cytosol] => 2 H+ [cytosol] + Two linked disacharide pentapeptide murein units (uncrosslinked, middle of chain) [periplasm] + 2 Undecaprenyl diphosphate [cytosol]
   Genes: k141_15_63 or k141_29_98 or k141_33_48 or k141_4_54 or (k141_29_98 and k141_33_48) or (k141_33_48 and k141_4_54)
   MetaNetX MNXR143249

4. Murein crosslinking transpeptidase 1A:(A2pm->D-ala) (periplasm)
   Two linked disacharide pentapeptide murein units (uncrosslinked, middle of chain) => D-Alanine + Two disacharide linked murein units, pentapeptide crosslinked tetrapeptide (A2pm->D-ala) (middle of chain)  (periplasm)
   Genes: k141_15_63 or k141_29_98 or k141_4_54
   MetaNetX MNXR101426

5. Murein L,D-carboxypeptidase (murein5px4p) (periplasm), EC 3.4.17.13
   H2O + Two disacharide linked murein units, pentapeptide crosslinked tetrapeptide (A2pm->D-ala) (middle of chain) => D-Alanyl-D-alanine + Two disacharide linked murein units, tripeptide crosslinked tetrapeptide (A2pm->D-ala) (middle of chain)  (periplasm)
   MetaNetX MNXR143237

6. Murein crosslinking transpeptidase 1B:(A2pm->A2pm) (periplasm)
   Two linked disacharide pentapeptide murein units (uncrosslinked, middle of chain) => D-Alanyl-D-alanine + Two disacharide linked murein units, pentapeptide corsslinked tripeptide (A2pm->A2pm) (middle of chain)  (periplasm)
   Genes: k141_15_63 or k141_29_98 or k141_4_54
   MetaNetX MNXR143204

Genes: k141_15_63, k141_29_98, k141_4_54, k141_33_48